C_saccharolyticum (cdanielmachado/carveme_paper): Mannan Metabolism
Organism: an organism or community that the file does not name
3 reactions and 1 gene.
The model file names no subsystems; reactions are grouped by the subsystem or pathway that their identifiers have in BiGG, VMH, KEGG or MetaCyc, so a group may be only a fragment of its pathway.

1. Mannase
   H2O + Mannotetraose → D-Mannose + Mannotriose (beta-1,4)  (cytosol)
   Genes: ADL05496_1

2. Mannase
   H2O + Mannotriose (beta-1,4) → D-Mannose + Mannobiose (beta-1,4)  (cytosol)
   Genes: ADL05496_1

3. Mannase
   H2O + Mannobiose (beta-1,4) → 2 D-Mannose  (cytosol)
   Genes: ADL05496_1